AGORA2 Serratia marcescens LCT SM213: Terpenoid backbone biosynthesis
Organism: Serratia marcescens LCT SM213
15 reactions and 9 genes.

1. 1-deoxy-D-xylulose 5-phosphate synthase, EC 4.1.3.37
   Glyceraldehyde 3-phosphate + H+ + Pyruvate -> CO2 + 1-deoxy-D-xylulose 5-phosphate  (cytosol)
   Genes: UUS_RS0113235

2. 1-deoxy-D-xylulose reductoisomerase, reversible, EC 1.1.1.267
   1-deoxy-D-xylulose 5-phosphate + H+ + NADPH <-> 2-C-methyl-D-erythritol 4-phosphate + NADP+  (cytosol)
   Genes: UUS_RS0119850

3. 2-C-methyl-D-erythritol 4-phosphate cytidylyltransferase, EC 2.7.7.60
   2-C-methyl-D-erythritol 4-phosphate + CTP + H+ -> 4-(cytidine 5-diphospho)-2-C-methyl-D-erythritol + Diphosphate  (cytosol)
   Genes: UUS_RS0114335

4. 4-(cytidine 5-diphospho)-2-C-methyl-D-erythritol kinase, EC 2.7.1.148
   4-(cytidine 5-diphospho)-2-C-methyl-D-erythritol + ATP -> 2-phospho-4-(cytidine 5-diphospho)-2-C-methyl-D-erythritol + ADP + H+  (cytosol)
   Genes: UUS_RS0108520

5. 2-C-methyl-D-erythritol 2,4-cyclodiphosphate synthase, EC 4.6.1.12
   2-phospho-4-(cytidine 5-diphospho)-2-C-methyl-D-erythritol -> 2-C-methyl-D-erythritol 2,4-cyclodiphosphate + CMP  (cytosol)
   Genes: UUS_RS0114330

6. 2C-methyl-D-erythritol 2,4 cyclodiphosphate dehydratase, EC 1.17.7.1
   2-C-methyl-D-erythritol 2,4-cyclodiphosphate + NADH -> 1-hydroxy-2-methyl-2-(E)-butenyl 4-diphosphate + H2O + NAD+  (cytosol)
   Genes: UUS_RS0119010

7. 1-hydroxy-2-methyl-2-(E)-butenyl 4-diphosphate reductase (dmpp), EC 1.17.1.2
   1-hydroxy-2-methyl-2-(E)-butenyl 4-diphosphate + H+ + NADH -> Dimethylallyl diphosphate + H2O + NAD+  (cytosol)
   Genes: UUS_RS0114890

8. 4-hydroxy-3-methylbut-2-enyl diphosphate reductase (NADP), reversible, EC 1.17.1.2
   1-hydroxy-2-methyl-2-(E)-butenyl 4-diphosphate + H+ + NADPH <-> Dimethylallyl diphosphate + H2O + NADP+  (cytosol)
   Genes: UUS_RS0114890

9. 1-hydroxy-2-methyl-2-(E)-butenyl 4-diphosphate reductase (ipdp), EC 1.17.1.2
   1-hydroxy-2-methyl-2-(E)-butenyl 4-diphosphate + H+ + NADH -> H2O + Isopentenyl diphosphate + NAD+  (cytosol)
   Genes: UUS_RS0114890

10. geranylgeranyltranstransferase, EC 2.5.1.81
   2-trans,6-trans,10-trans-geranylgeranyl diphosphate(3-) + Isopentenyl diphosphate -> all-trans-Pentaprenyl diphosphate + Diphosphate  (cytosol)
   Genes: UUS_RS0116155

11. trans-pentaprenyltranstransferase, EC 2.5.1.90
   Isopentenyl diphosphate + all-trans-Pentaprenyl diphosphate -> all-trans-Hexaprenyl diphosphate + Diphosphate  (cytosol)
   Genes: UUS_RS0116155

12. trans-hexaprenyltranstransferase, EC 2.5.1.30
   all-trans-Hexaprenyl diphosphate + Isopentenyl diphosphate -> all-trans-Heptaprenyl diphosphate + Diphosphate  (cytosol)
   Genes: UUS_RS0116155

13. all-trans-Heptaprenyltransferase, EC 2.5.1.90
   all-trans-Heptaprenyl diphosphate + Isopentenyl diphosphate -> all-trans-Octaprenyl diphosphate + Diphosphate  (cytosol)
   Genes: UUS_RS0116155

14. isopentenyl-diphosphateNAD(P)+ oxidoreductase, EC 1.17.1.2
   1-hydroxy-2-methyl-2-(E)-butenyl 4-diphosphate + H+ + NADPH -> H2O + Isopentenyl diphosphate + NADP+  (cytosol)
   Genes: UUS_RS0114890

15. solanesyl-diphosphate:4-hydroxybenzoate nonaprenyltransferase
   4-hydroxybenzoate + all-trans-Nonaprenyl diphosphate; solanesyl diphosphate <-> Nonaprenyl-4-hydroxybenzoate + Diphosphate  (cytosol)
   Genes: UUS_RS0122420

Genes: UUS_RS0108520, UUS_RS0114890, UUS_RS0119850, UUS_RS0113235, UUS_RS0116155, UUS_RS0119010, UUS_RS0114330, UUS_RS0114335, UUS_RS0122420